Path2Models BMID000000142007: Reactions with no subsystem (part 1 of 4)
Organism: Propionibacterium acnes TypeIA2 P.acn31
679 reactions and 359 genes.

reaction | equation | compartment | EC | gene rule | PMID
citrate hydroxymutase | isocitrate(3-) ⇌ citrate | intracellular | 4.2.1.3 | TIA2EST36_05250 | -
citrate oxaloacetate-lyase (forming acetate from the pro-S carboxymethyl group of citrate) | citrate ⇌ acetate + oxaloacetate | intracellular | 4.1.3.6 | TIA2EST36_09365 or TIA2EST36_07070 or TIA2EST36_11115 or MetaCyc_GJUU_1871_MONOMER | -
O3-acetyl-L-serine:thiosulfate 2-amino-2-carboxyethyltransferase (reducing, L-cysteine-forming) | H(+) + thioredoxin + trioxidosulfanidosulfate(1-) + O-acetyl-L-serine zwitterion ⇌ thioredoxin disulfide + acetate + L-cysteine zwitterion + HSO(3)(-) | intracellular | 2.5.1.47, 2.5.1.49, 4.2.99.8 | TIA2EST36_04760 or TIA2EST36_06400 | -
MNXR32316_i | H(+) + S-adenosyl-L-homocysteine + acetate + precorrin-6A ⇌ precorrin-5(8-) + S-adenosyl-L-methionine + H2O | intracellular | 2.1.1.152 | MetaCyc_GJUU_1872_MONOMER | -
MNXR24116_i | H(+) + S-adenosyl-L-homocysteine + a [protein]-N5-methyl-L-glutamine ⇌ S-adenosyl-L-methionine + a [protein]-L-glutamine | intracellular | - | MetaCyc_GJUU_1234_MONOMER | -
MNXR61515_i | an alkylamine + a [protein]-L-glutamine ⇌ NH4(+) + a protein-N5-alkylglutamine | intracellular | 2.3.2.13 | MetaCyc_GJUU_742_MONOMER | -
MNXR24226_i | H(+) + NH4(+) ⇌ NH4(+) | intracellular | - | - | -
L-glutamate:ferredoxin oxidoreductase (deaminating) | 3 H(+) + NH4(+) + 2 reduced ferredoxin + 2-oxoglutarate ⇌ 2 oxidized ferredoxin + H2O + L-glutamate | intracellular | 1.4.7.1 | MetaCyc_GJUU_1117_MONOMER | -
MNXR61480_i | CO(2) + 2 reduced ferredoxin + succinyl-CoA ⇌ CoA + 2 oxidized ferredoxin + 2-oxoglutarate | intracellular | 1.2.7.3 | MetaCyc_GJUU_1857_MONOMER | -
2-Oxoglutarate dehydrogenase complex | CoA + 2-oxoglutarate + NAD(+) ⇌ NADH(2-) + CO(2) + succinyl-CoA(5-) | intracellular | 1.2.1.52, 1.2.4.2, 1.8.1.4, 2.3.1.61 | TIA2EST36_03470 or TIA2EST36_06080 or TIA2EST36_06245 or TIA2EST36_08435 or TIA2EST36_09290 or TIA2EST36_09295 | -
pyruvate:NAD+ 2-oxidoreductase (CoA-acetylating) | CoA + pyruvate + NAD(+) ⇌ NADH(2-) + CO(2) + acetyl-CoA(4-) | intracellular | 1.2.1.-, 1.2.1.51, 1.2.4.1, 1.8.1.4, 2.3.1.12 | TIA2EST36_04890 or TIA2EST36_06080 or TIA2EST36_08435 or TIA2EST36_10145 or TIA2EST36_10150 or TIA2EST36_10155 or MetaCyc_GJUU_970_MONOMER or MetaCyc_GJUU_1468_MONOMER | -
Acetyl-CoA:carbon-dioxide ligase (ADP-forming) | acetyl-CoA(4-) + Carboxybiotin-carboxyl-carrier protein ⇌ malonyl-CoA(5-) + Holo-[carboxylase] | intracellular | 6.4.1.2 | TIA2EST36_08425 | -
biotin-carboxyl-carrier-protein:carbon-dioxide ligase (ADP-forming) | ATP + bicarbonate + Holo-[carboxylase] ⇌ Carboxybiotin-carboxyl-carrier protein + ADP + phosphate | intracellular | 6.3.4.14 | TIA2EST36_08425 | -
MNXR55229_i | 3 H(+) + acetyl-CoA(4-) + 3-hydroxyadipyl-CoA ⇌ CoA + 2-[(1R,6S)-1,6-dihydroxycyclohexa-2,4-dien-1-yl]acetyl-coA + 2 H2O | intracellular | - | MetaCyc_GJUU_1851_MONOMER | -
MNXR22346_i | H2O + 3-[(3aS,4S,5R,7aS)-5-hydroxy-7a-methyl-1-oxo-octahydro-1H-inden-4-yl]-3-oxopropanoyl-CoA ⇌ H(+) + 3-[(3aS,4S,5R,7aS)-5-hydroxy-7a-methyl-1-oxo-octahydro-1H-indene-4-carboxylate + acetyl-CoA(4-) | intracellular | 3.1.2.- | - | -
2-amino-4-ketopentanoate thiolase | CoA + 2-amino-4-oxopentanoic acid zwitterion ⇌ D-alanine zwitterion + acetyl-CoA(4-) | intracellular | 2.3.1.- | - | -
MNXR22522_i | 2 H2O + acetyl-CoA(4-) ⇌ 5 H(+) + CoA + glyoxylate | intracellular | - | - | -
glycine:NAD+ oxidoreductase (deaminating) | H2O + glycine + NAD(+) ⇌ H(+) + NADH(2-) + NH4(+) + glyoxylate | intracellular | 1.4.1.1, 1.4.1.10 | MetaCyc_GJUU_738_MONOMER | -
MNXR3074_i | D-threo-isocitrate(3-) ⇌ succinate(2-) + glyoxylate | intracellular | 4.1.3.1 | - | -
MNXR62931_i | H(+) + 2-iminoacetate + H2O ⇌ NH4(+) + glyoxylate | intracellular | 1.4.3.19 | - | -
sarcosine:oxygen oxidoreductase (deaminating) | H2O + sarcosine + dioxygen ⇌ hydrogen peroxide + methylammonium + glyoxylate | intracellular | 1.4.3.19 | MetaCyc_GJUU_508_MONOMER | -
N-ethylglycine:oxygen oxidoreductase (deaminating) | H2O + N-ethylglycine zwitterion + dioxygen ⇌ hydrogen peroxide + glyoxylate + ethylamine | intracellular | 1.4.3.19 | MetaCyc_GJUU_508_MONOMER | -
MNXR37222_i | 4 H(+) + H2O + 4 porphobilinogen(1-) ⇌ 4 H(+) + 4 NH4(+) + hydroxymethylbilane | intracellular | 2.5.1.61 | MetaCyc_GJUU_296_MONOMER | -
MNXR32575_i | H2O + uroporphyrinogen III(8-) ⇌ hydroxymethylbilane | intracellular | 4.2.1.75 | MetaCyc_GJUU_295_MONOMER or MetaCyc_GJUU_314_MONOMER | -
MNXR61471_i | 7 H(+) + nitrite + 6 a reduced c-type cytochrome ⇌ NH4(+) + 2 H2O + 6 ferricytochrome c | intracellular | 1.7.2.2 | - | -
MNXR62554_i | H2O + 2 ferricytochrome c + dinitrogen ⇌ 2 H(+) + 2 a reduced c-type cytochrome + dinitrogen oxide | intracellular | 1.7.2.4 | - | -
MNXR62051_i | H2O + nitric oxide + ferricytochrome c ⇌ 2 H(+) + nitrite + a reduced c-type cytochrome | intracellular | 1.7.2.1 | - | -
MNXR63084_i | a reduced c-type cytochrome + an oxidized cytochrome c554 ⇌ a reduced cytochrome c554 + ferricytochrome c | intracellular | - | - | -
MNXR63083_i | 3 H(+) + a reduced c-type cytochrome + nitric oxide ⇌ ferricytochrome c + hydroxylamine | intracellular | 1.7.2.- | - | -
MNXR61976_i | H2O + 2 ferricytochrome c + hydroxylamine ⇌ 5 H(+) + nitrite + 2 a reduced c-type cytochrome | intracellular | 1.7.2.- | - | -
MNXR61999_i | (S)-lactate + 2 ferricytochrome c ⇌ 2 a reduced c-type cytochrome + pyruvate | intracellular | 1.1.2.3 | MetaCyc_GJUU_12_MONOMER or MetaCyc_GJUU_869_MONOMER | -
MNXR61914_i | 2 H2O + 4 ferricytochrome c ⇌ 4 a reduced c-type cytochrome + dioxygen | intracellular | 1.9.3.1 | MetaCyc_GJUU_696_MONOMER or MetaCyc_GJUU_697_MONOMER or MetaCyc_GJUU_709_MONOMER | -
MNXR61449_i | 2 a reduced c-type cytochrome + L-glutamine residue ⇌ an ubiquinol + 2 ferricytochrome c | intracellular | 1.10.2.2 | MetaCyc_GJUU_708_MONOMER | -
MNXR63912_i | H(+) + NADH(2-) + L-glutamine residue ⇌ an ubiquinol + NAD(+) | intracellular | 1.6.5.3, 1.6.5.9 | MetaCyc_GJUU_271_MONOMER or MetaCyc_GJUU_1879_MONOMER or MetaCyc_GJUU_1881_MONOMER or MetaCyc_GJUU_1882_MONOMER or MetaCyc_GJUU_1883_MONOMER or MetaCyc_GJUU_1884_MONOMER or MetaCyc_GJUU_1885_MONOMER or MetaCyc_GJUU_1886_MONOMER or MetaCyc_GJUU_1887_MONOMER | -
MNXR62045_i | 5 H(+) + NADH(2-) + L-glutamine residue ⇌ 4 H(+) + an ubiquinol + NAD(+) | intracellular | 1.6.5.3 | MetaCyc_GJUU_271_MONOMER or MetaCyc_GJUU_1874_MONOMER or MetaCyc_GJUU_1875_MONOMER or MetaCyc_GJUU_1876_MONOMER or MetaCyc_GJUU_1877_MONOMER or MetaCyc_GJUU_1878_MONOMER or MetaCyc_GJUU_1879_MONOMER or MetaCyc_GJUU_1880_MONOMER or MetaCyc_GJUU_1881_MONOMER or MetaCyc_GJUU_1882_MONOMER or MetaCyc_GJUU_1883_MONOMER or MetaCyc_GJUU_1884_MONOMER or MetaCyc_GJUU_1885_MONOMER or MetaCyc_GJUU_1886_MONOMER or MetaCyc_GJUU_1887_MONOMER | -
MNXR63940_i | nitrite + H2O + L-glutamine residue ⇌ an ubiquinol + nitrate | intracellular | 1.7.99.4 | MetaCyc_GJUU_494_MONOMER or MetaCyc_GJUU_496_MONOMER or MetaCyc_GJUU_497_MONOMER | -
MNXR63984_i | H(+) + an ubiquinol + (S)-1-pyrroline-5-carboxylate ⇌ L-proline + L-glutamine residue | intracellular | - | MetaCyc_GJUU_308_MONOMER | -
MNXR62394_i | H2O + pyruvate + L-glutamine residue ⇌ CO(2) + an ubiquinol + acetate | intracellular | 1.2.5.1 | MetaCyc_GJUU_970_MONOMER or MetaCyc_GJUU_1468_MONOMER | -
MNXR63900_i | L-glutamine residue + sn-glycerol 3-phosphate(2-) ⇌ an ubiquinol + glycerone phosphate | intracellular | 1.1.5.3 | MetaCyc_GJUU_2196_MONOMER or MetaCyc_GJUU_2197_MONOMER or MetaCyc_GJUU_2198_MONOMER | -
MNXR63948_i | (S)-dihydroorotate + L-glutamine residue ⇌ an ubiquinol + orotate | intracellular | 1.3.5.2, 1.3.99.11 | MetaCyc_GJUU_160_MONOMER or MetaCyc_GJUU_981_MONOMER | -
MNXR64189_i | succinate(2-) + L-glutamine residue ⇌ an ubiquinol + fumarate(2-) | intracellular | 1.3.5.1 | MetaCyc_GJUU_930_MONOMER or MetaCyc_GJUU_931_MONOMER or MetaCyc_GJUU_932_MONOMER or MetaCyc_GJUU_1429_MONOMER or MetaCyc_GJUU_1430_MONOMER or MetaCyc_GJUU_1431_MONOMER | -
MNXR63906_i | 4 H(+) + 2 H2O + 2 L-glutamine residue ⇌ 4 H(+) + 2 an ubiquinol + dioxygen | intracellular | 1.10.3.- | MetaCyc_GJUU_173_MONOMER or MetaCyc_GJUU_174_MONOMER | -
MNXR62587_i | 5 H(+) + 2 H2O + 2 L-glutamine residue ⇌ 5 H(+) + 2 an ubiquinol + dioxygen | intracellular | 1.10.3.10, 1.10.3.11 | MetaCyc_GJUU_173_MONOMER or MetaCyc_GJUU_174_MONOMER | -
MNXR62271_i | ethanol + L-glutamine residue ⇌ an ubiquinol + acetaldehyde | intracellular | 1.1.5.5 | MetaCyc_GJUU_24_MONOMER | -
MNXR63891_i | 2-amino-3-hydroxybutanoic acid ⇌ glycine + acetaldehyde | intracellular | 4.1.2.5 | MetaCyc_GJUU_359_MONOMER | -
MNXR9226_i | H2O + cobalt-precorrin-5A ⇌ H(+) + cobalt-precorrin-5B + acetaldehyde | intracellular | 3.7.1.12 | MetaCyc_GJUU_403_MONOMER | -
MNXR9218_i | 2 H(+) + S-adenosyl-L-homocysteine + cobalt-precorrin-6A ⇌ S-adenosyl-L-methionine + cobalt-precorrin-5B | intracellular | 2.1.1.195 | - | -
S-adenosyl-L-methionine:uroporphyrinogen-III C-methyltransferase | H(+) + S-adenosyl-L-homocysteine + precorrin-1(8-) ⇌ S-adenosyl-L-methionine + uroporphyrinogen III(8-) | intracellular | 2.1.1.107 | MetaCyc_GJUU_420_MONOMER | -
MNXR6043_i | S-adenosyl-L-homocysteine + precorrin-2(7-) ⇌ S-adenosyl-L-methionine + precorrin-1(8-) | intracellular | 2.1.1.107 | MetaCyc_GJUU_420_MONOMER | -
MNXR5286_i | H(+) + 2 S-adenosyl-L-homocysteine + precorrin-2(7-) ⇌ 2 S-adenosyl-L-methionine + uroporphyrinogen III(8-) | intracellular | 2.1.1.107 | MetaCyc_GJUU_420_MONOMER | -
RXN-13826 | precorrin-7: C44H52N4O14 + S-adenosyl-L-methionine ⇌ precorrin-8X(7-) + S-adenosyl-L-homocysteine + 2 H(+) | intracellular | - | MetaCyc_GJUU_417_MONOMER | -
RXN-13824 | precorrin-6B + S-adenosyl-L-methionine ⇌ precorrin-7: C44H52N4O14 + S-adenosyl-L-homocysteine + CO(2) + 3 H(+) | intracellular | - | MetaCyc_GJUU_417_MONOMER | -
MNXR4115_i | H(+) + precorrin-3A(7-) + S-adenosyl-L-homocysteine ⇌ S-adenosyl-L-methionine + precorrin-2(7-) | intracellular | 2.1.1.130 | MetaCyc_GJUU_401_MONOMER | -
MNXR63613_i | 4 H(+) + cobalt-precorrin-2 ⇌ precorrin-2(7-) + Co(2+) | intracellular | 4.99.1.3 | MetaCyc_GJUU_404_MONOMER | -
MNXR62389_i | S-adenosyl-L-homocysteine + malonyl-CoA methyl ester ⇌ S-adenosyl-L-methionine + malonyl-CoA | intracellular | 2.1.1.197 | - | -
MNXR63992_i | 8 CoA + 8 CO(2) + octaketide ⇌ a polyketide synthase containing an [acp] domain + 8 malonyl-CoA | intracellular | 2.3.1.- | - | -
MNXR24383_i | H2O + a polyketide synthase containing an [acp] domain + 4-(3'-acetyl-5'-hydroxy-4'-oxo-1',4'-dihydronapthalen-2'-yl)-3-oxobutanoate ⇌ a (3'-hydroxy-2'-(3''-oxobutanoyl)phenyl)-3,5-dioxohexanethioate-[PKS-acp] | intracellular | 4.-.-.- | - | -
MNXR24382_i | a (1',5'-dihydroxy-3'-oxo-2'-(3''-oxobutanoyl)cyclohexyl)-3,5-dioxohexanethioate-[PKS-acp] ⇌ a (3'-hydroxy-2'-(3''-oxobutanoyl)phenyl)-3,5-dioxohexanethioate-[PKS-acp] + 2 H2O | intracellular | 4.2.1.- | - | -
MNXR62017_i | H(+) + holo-[acyl-carrier protein] + malonyl-CoA ⇌ CoA + a malonyl-[acp] | intracellular | 2.3.1.39 | MetaCyc_GJUU_965_MONOMER | -
MNXR62388_i | a 3-oxo-glutaryl-[acp] methyl ester + CoA + CO(2) ⇌ a malonyl-[acp] + malonyl-CoA methyl ester | intracellular | 2.3.1.180 | - | -
MNXR37413_i | a 3-oxo-pimelyl-[acp] methyl ester + CO(2) + holo-[acyl-carrier protein] ⇌ a glutaryl-[acp] methyl ester + a malonyl-[acp] | intracellular | 2.3.1.41 | - | -
MNXR21508_i | H(+) + an enoylglutaryl-[acp] methyl ester + NADPH ⇌ a glutaryl-[acp] methyl ester + NADP(+) | intracellular | 1.3.1.10 | - | -
MNXR37828_i | 3 H(+) + NADP(+) + divinyl protochlorophyllide a ⇌ NADPH + 131-oxo-magnesium-protoporphyrin IX 13-monomethyl ester | intracellular | 1.14.13.- | - | -
MNXR37827_i | 3 H(+) + NADP(+) + 131-oxo-magnesium-protoporphyrin IX 13-monomethyl ester ⇌ NADPH + 131-hydroxy-magnesium-protoporphyrin IX 13-monomethyl ester | intracellular | 1.14.13.- | - | -
MNXR52397_i | H2O + NADPH + magnesium-protoporphyrin IX 13-monomethyl ester ⇌ 3 H(+) + NADP(+) + 131-hydroxy-magnesium-protoporphyrin IX 13-monomethyl ester | intracellular | 1.14.13.- | - | -
MNXR18770_i | H(+) + NADPH + 4-(3'-acetyl-5'-hydroxy-4'-oxo-1',4'-dihydronapthalen-2'-yl)-3-oxobutanoate ⇌ NADP(+) + (S)-4-(3'-acetyl-5'-hydroxy-4'-oxo-1',4'-dihydronapthalen-2'-yl)-3-hydroxybutanoate | intracellular | 1.1.1.- | - | -
MNXR64075_i | H(+) + a cis,cis-delta11,23-3-oxo-C42:2-[acp] + NADPH ⇌ a cis,cis-delta11,23-3-hydroxyC42:2-[acp] + NADP(+) | intracellular | 1.1.1.100 | MetaCyc_GJUU_1530_MONOMER | -
MNXR32099_i | H(+) + NADPH + precorrin-6A ⇌ NADP(+) + precorrin-6B | intracellular | 1.3.1.54 | MetaCyc_GJUU_421_MONOMER | -
MNXR23874_i | H(+) + NADPH + a 3-oxo-dodecanoyl-[acp] ⇌ a (R)-3-hydroxydodecanoyl-[acp] + NADP(+) | intracellular | 1.1.1.100 | MetaCyc_GJUU_1530_MONOMER | -
MNXR64058_i | H(+) + a cis,cis-delta5,17-3-oxo-C36:2-[acp] + NADPH ⇌ a cis,cis-delta5,17-3-hydroxyC36:2[acp] + NADP(+) | intracellular | 1.1.1.100 | MetaCyc_GJUU_1530_MONOMER | -
MNXR64025_i | H(+) + a cis,cis-delta17,35-3-oxo-C54:2-[acp] + NADPH ⇌ a cis,cis-delta17,35-3-hydroxyC54:2-[acp] + NADP(+) | intracellular | 1.1.1.100 | MetaCyc_GJUU_1530_MONOMER | -
MNXR23871_i | H(+) + NADPH + a 3-oxo-decanoyl-[acp] ⇌ NADP(+) + an (R)-3-hydroxydecanoyl-[acp] | intracellular | 1.1.1.100 | MetaCyc_GJUU_1530_MONOMER | -
MNXR20342_i | H2O + a trans-Δ2-decenoyl-[acp] ⇌ an (R)-3-hydroxydecanoyl-[acp] | intracellular | 4.2.1.59 | - | -
MNXR64037_i | H(+) + a cis,cis-delta9,21-3-oxo-C40:2-[acp] + NADPH ⇌ a cis,cis-delta9,21-3-hydroxyC40:2-[acp] + NADP(+) | intracellular | 1.1.1.100 | MetaCyc_GJUU_1530_MONOMER | -
MNXR23868_i | H(+) + NADPH + a 3-oxo-octanoyl-[acp] ⇌ a (R)-3-hydroxyoctanoyl-[acp] + NADP(+) | intracellular | 1.1.1.100 | MetaCyc_GJUU_1530_MONOMER | -
MNXR24442_i | NADPH + a 3-oxo-behenoyl-[acp] ⇌ NADP(+) + a (R)-3-hydroxybehenoyl-[acp] | intracellular | 1.1.1.100 | MetaCyc_GJUU_1530_MONOMER | -
MNXR64011_i | H(+) + a cis,cis-delta13,31-3-oxo-C50:2-[acp] + NADPH ⇌ a cis,cis-delta13,31-3-hydroxy C50:2-[acp] + NADP(+) | intracellular | 1.1.1.100 | MetaCyc_GJUU_1530_MONOMER | -
MNXR24130_i | H(+) + a 3-oxo-cis-Δ5-dodecenoyl-[acp] + NADPH ⇌ a 3R-hydroxy cis Δ5-dodecenoyl-[acp] + NADP(+) | intracellular | 1.1.1.100 | MetaCyc_GJUU_1530_MONOMER | -
MNXR24131_i | a trans-Δ3-cis-Δ5-dodecenoyl-[acp] + H2O ⇌ a 3R-hydroxy cis Δ5-dodecenoyl-[acp] | intracellular | 4.2.1.59 | - | -
MNXR23878_i | H(+) + NADPH + a 3-oxo-myristoyl-[acp] ⇌ NADP(+) + an (3R)-3-hydroxymyristoyl-[acp] | intracellular | 1.1.1.100 | MetaCyc_GJUU_1530_MONOMER | -
MNXR22342_i | H(+) + NADPH + 3-[(3aS,4S,7aS)-7a-methyl-1,5-dioxo-octahydro-1H-inden-4-yl]propanoyl-CoA ⇌ 5-hydroxy-3-[(3aS,4S,5R,7aS)-7a-methyl-1,5-dioxo-octahydro-1H-inden-4-yl]propanoyl-CoA + NADP(+) | intracellular | 1.1.1.145 | - | -
MNXR62680_i | AH2 + (2E)-3-[(3aS,4S,5R,7aS)-5-hydroxy-7a-methyl-1-oxo-octahydro-1H-inden-4-yl]prop-2-enoyl-CoA ⇌ 5-hydroxy-3-[(3aS,4S,5R,7aS)-7a-methyl-1,5-dioxo-octahydro-1H-inden-4-yl]propanoyl-CoA + an oxidized electron acceptor | intracellular | 1.3.99.- | MetaCyc_GJUU_2163_MONOMER | -
succinate:acceptor oxidoreductase | AH2 + fumarate(2-) ⇌ succinate(2-) + an oxidized electron acceptor | intracellular | 1.3.99.1 | TIA2EST36_04695 or TIA2EST36_04700 or TIA2EST36_04705 or TIA2EST36_07140 or TIA2EST36_07145 or TIA2EST36_07150 or MetaCyc_GJUU_930_MONOMER or MetaCyc_GJUU_932_MONOMER or MetaCyc_GJUU_1429_MONOMER or MetaCyc_GJUU_1431_MONOMER | -
NADH:acceptor oxidoreductase | H(+) + NADH(2-) + an oxidized electron acceptor ⇌ AH2 + NAD(+) | intracellular | 1.6.99.3, 1.6.99.5 | MetaCyc_GJUU_271_MONOMER or MetaCyc_GJUU_1879_MONOMER or MetaCyc_GJUU_1881_MONOMER or MetaCyc_GJUU_1882_MONOMER or MetaCyc_GJUU_1883_MONOMER or MetaCyc_GJUU_1884_MONOMER or MetaCyc_GJUU_1885_MONOMER or MetaCyc_GJUU_1886_MONOMER or MetaCyc_GJUU_1887_MONOMER | -
MNXR63994_i | AH2 + (S)-DNPA ⇌ 5-Deoxodihydrokalafungin + an oxidized electron acceptor | intracellular | - | - | -
ammonia monooxygenase | H2O + hydroxylamine + an oxidized electron acceptor ⇌ NH4(+) + AH2 + dioxygen | intracellular | 1.14.99.39 | - | -
donor:hydrogen-peroxide oxidoreductase | 2 H2O + an oxidized electron acceptor ⇌ hydrogen peroxide + AH2 | intracellular | 1.11.1.16, 1.11.1.21, 1.11.1.7 | MetaCyc_GJUU_95_MONOMER | -
MNXR62255_i | 2 H(+) + ascorbate + an oxidized electron acceptor ⇌ AH2 + Ascorbate radical | intracellular | - | - | -
MNXR62000_i | pyruvate + AH2 ⇌ (S)-lactate + an oxidized electron acceptor | intracellular | - | MetaCyc_GJUU_12_MONOMER or MetaCyc_GJUU_869_MONOMER | -
MNXR63289_i | H(+) + 2-acetyllactate + an oxidized electron acceptor ⇌ CO(2) + butane-2,3-dione + AH2 | intracellular | - | - | -
MNXR57578_i | 2 H(+) + 2-iminoacetate + 5'-deoxyadenosine + L-methionine zwitterion + 4-methylphenol + an oxidized electron acceptor ⇌ S-adenosyl-L-methionine + AH2 + L-tyrosine zwitterion | intracellular | 4.1.99.19 | - | -
MNXR49860_i | H(+) + S-adenosyl-L-homocysteine + 5'-deoxyadenosine + L-methionine zwitterion + an unsulfurated sulfur acceptor + 2-methylthio-N-6-isopentyl adenosine-37 tRNA ⇌ 2 S-adenosyl-L-methionine + N-6-isopentyl adenosine-37 tRNA + S-sulfanyl-[acceptor] | intracellular | 2.8.1.- | MetaCyc_GJUU_996_MONOMER | -
MNXR49618_i | an L-cysteine desulfurase + S-sulfanyl-[acceptor] ⇌ an [L-cysteine desulfurase]-S-sulfanyl-L-cysteine + a sulfur acceptor | intracellular | - | MetaCyc_GJUU_1541_MONOMER | -
MNXR24160_i | L-cysteine zwitterion + an L-cysteine desulfurase ⇌ L-alanine zwitterion + an [L-cysteine desulfurase]-S-sulfanyl-L-cysteine | intracellular | 2.8.1.7 | MetaCyc_GJUU_1541_MONOMER | -
MNXR22265_i | AMP + an L-cysteine desulfurase + a thiocarboxy-adenylated-[ThiS-Protein] ⇌ an [L-cysteine desulfurase]-S-sulfanyl-L-cysteine + a carboxy-adenylated-[ThiS sulfur-carrier protein] | intracellular | - | - | -
MNXR24017_i | diphosphate(3-) + a carboxy-adenylated-[ThiS sulfur-carrier protein] ⇌ a ThiS sulfur-carrier protein + ATP | intracellular | 2.7.7.73 | - | -
MNXR24802_i | 2-iminoacetate + 1-deoxy-D-xylulose 5-phosphate(2-) + a thiocarboxy-adenylated-[ThiS-Protein] ⇌ a ThiS sulfur-carrier protein + 2 H2O + (R,Z)- 2-(2-carboxy-4-methylthiazol-5(2H)-ylidene)ethyl phosphate | intracellular | 2.8.1.10 | MetaCyc_GJUU_506_MONOMER | -
MNXR62641_i | 2 H(+) + 2-Methyl-4-amino-5-hydroxymethylpyrimidine diphosphate + (R,Z)- 2-(2-carboxy-4-methylthiazol-5(2H)-ylidene)ethyl phosphate ⇌ diphosphate(3-) + CO(2) + thiamine(1+) monophosphate(2-) | intracellular | 2.5.1.3 | MetaCyc_GJUU_109_MONOMER or MetaCyc_GJUU_868_MONOMER | -
2-oxoglutarate:[dihydrolipoyllysine-residue succinyltransferase]-lipoyllysine 2-oxidoreductase (decarboxylating, acceptor-succinylating) | 2 H(+) + 2-oxoglutarate + Enzyme N6-(lipoyl)lysine ⇌ CO(2) + [Dihydrolipoyllysine-residue succinyltransferase] S-succinyldihydrolipoyllysine | intracellular | 1.2.4.2 | TIA2EST36_03470 or TIA2EST36_06080 or TIA2EST36_06245 or TIA2EST36_08435 or TIA2EST36_09290 or TIA2EST36_09295 | -
RXN-13158.c | NAD(+) + (2R,3S)-3-isopropylmalate(2-) ⇌ NADH(2-) + CO(2) + 4-methyl-2-oxopentanoate | intracellular | 1.1.1.85 | TIA2EST36_06815 or MetaCyc_GJUU_1359_MONOMER or MetaCyc_GJUU_1360_MONOMER | -
MNXR11510_i | 2 H(+) + urea-1-carboxylate + ADP + phosphate ⇌ urea + CO(2) + H2O + ATP | intracellular | 6.3.4.6 | - | -
2-Oxoglutarate carboxy-lyase | H(+) + 2-oxoglutarate ⇌ CO(2) + 4-oxobutanoate | intracellular | 4.1.1.71 | MetaCyc_GJUU_1244_MONOMER | -
MNXR22552_i | NADH(2-) + CO(2) + D-ribulose 5-phosphate(2-) ⇌ 6-phosphonatooxy-D-gluconate + NAD(+) | intracellular | 1.1.1.- | - | -
L-Histidinol:NAD+ oxidoreductase | 3 H(+) + 2 NADH(2-) + L-histidine zwitterion ⇌ L-histidinol(1+) + H2O + 2 NAD(+) | intracellular | 1.1.1.23 | TIA2EST36_05690 or MetaCyc_GJUU_1133_MONOMER | -
MNXR23982_i | H2O + dimethyl sulfide + NAD(+) ⇌ H(+) + NADH(2-) + dimethyl sulfoxide | intracellular | - | MetaCyc_GJUU_503_MONOMER | -
MNXR52032_i | H2O + dimethyl sulfide + a menaquinone ⇌ a menaquinol + dimethyl sulfoxide | intracellular | 1.8.5.3 | MetaCyc_GJUU_502_MONOMER or MetaCyc_GJUU_503_MONOMER or MetaCyc_GJUU_504_MONOMER | -
MNXR52426_i | 2 H(+) + nitrite + H2O + a menaquinone ⇌ 2 H(+) + nitrate + a menaquinol | intracellular | 1.7.5.1 | MetaCyc_GJUU_494_MONOMER or MetaCyc_GJUU_496_MONOMER or MetaCyc_GJUU_497_MONOMER | -
MNXR63934_i | protoporphyrinogen(2-) + 3 a menaquinone ⇌ 3 a menaquinol + Protoporphyrin | intracellular | 1.3.5.3 | - | -
MNXR52112_i | succinate(2-) + a menaquinone ⇌ a menaquinol + fumarate(2-) | intracellular | 1.3.5.4 | MetaCyc_GJUU_932_MONOMER or MetaCyc_GJUU_1429_MONOMER | -
MNXR52452_i | a menaquinol + oxaloacetate ⇌ a menaquinone + (S)-malate | intracellular | 1.1.5.4 | - | -
MNXR62553_i | H2O + dinitrogen oxide + a menaquinone ⇌ 2 nitric oxide + a menaquinol | intracellular | 1.7.5.2 | MetaCyc_GJUU_1932_MONOMER | -
MNXR22275_i | H2O + 2 an oxidized pseudoazurin + dinitrogen oxide ⇌ 2 H(+) + a reduced pseudoazurin + 2 nitric oxide | intracellular | 1.7.9.- | MetaCyc_GJUU_1932_MONOMER | -
MNXR62050_i | H2O + 2 ferricytochrome c + dinitrogen oxide ⇌ 2 H(+) + 2 a reduced c-type cytochrome + 2 nitric oxide | intracellular | 1.7.2.5 | MetaCyc_GJUU_1932_MONOMER | -
MNXR37177_i | a quinone + (S)-malate ⇌ a quinol + oxaloacetate | intracellular | 1.1.5.4 | MetaCyc_GJUU_305_MONOMER or MetaCyc_GJUU_870_MONOMER or MetaCyc_GJUU_1702_MONOMER | -
MNXR20228_i | oxaloacetate + a [citrate-lyase] (acetyl form) ⇌ a [citrate-lyase] (citryl form) | intracellular | 4.1.3.34 | MetaCyc_GJUU_1871_MONOMER | -
MNXR20229_i | citrate + a [citrate-lyase] (acetyl form) ⇌ a [citrate-lyase] (citryl form) + acetate | intracellular | 2.8.3.10 | MetaCyc_GJUU_1871_MONOMER | -
MNXR62832_i | H2O + N-acetyl-9-O-acetylneuraminate ⇌ H(+) + acetate + N-acetylneuraminate | intracellular | 3.1.1.53 | MetaCyc_GJUU_1779_MONOMER | -
MNXR61700_i | H2O + a sialyloligosaccharide ⇌ an oligosaccharide + N-acetylneuraminate | intracellular | 3.2.1.18 | MetaCyc_GJUU_1779_MONOMER | -
MNXR62831_i | H2O + N-acetyl-4-O-acetylneuraminate ⇌ H(+) + acetate + N-acetylneuraminate | intracellular | 3.1.1.53 | - | -
MNXR61854_i | pyruvate + N-acetyl-alpha-D-mannosamine ⇌ N-acetylneuraminate | intracellular | 4.1.3.3 | MetaCyc_GJUU_1954_MONOMER | -
MNXR36842_i | H2O + acetylxylan ⇌ acetate + xylan | intracellular | 3.1.1.72 | MetaCyc_GJUU_252_MONOMER | -
MNXR20224_i | acetate + ATP + a [citrate-lyase] (thiol form) ⇌ diphosphate(3-) + AMP + a [citrate-lyase] (acetyl form) | intracellular | 6.2.1.22 | - | -
MNXR19391_i | S-acetylphosphopantotheine(2-) + a [citrate-lyase] (thiol form) ⇌ D-pantetheine 4'-phosphate + a [citrate-lyase] (acetyl form) | intracellular | 2.3.1.49 | - | -
MNXR20227_i | 6 H2O + a [citrate-lyase] (acetyl form) ⇌ 6 acetate + a [citrate-lyase] (thiol form) | intracellular | 3.1.2.16 | - | -
O3-Acetyl-L-serine acetate-lyase (adding hydrogen sulfide) | 2 H(+) + acetate + L-selenocysteine zwitterion ⇌ H(+) + O-acetyl-L-serine zwitterion + hydrogen selenide | intracellular | 2.5.1.47 | MetaCyc_GJUU_944_MONOMER or MetaCyc_GJUU_1275_MONOMER | -
MNXR63860_i | H(+) + MoO2-molybdopterin cofactor + GTP ⇌ diphosphate(3-) + Mo(VI)-molybdopterin guanine dinucleotide | intracellular | 2.7.7.77 | MetaCyc_GJUU_499_MONOMER | -
MNXR14612_i | diphosphate(3-) + RNA ⇌ RNA + ribonucleoside triphosphate | intracellular | 2.7.7.48, 2.7.7.6 | MetaCyc_GJUU_1784_MONOMER or MetaCyc_GJUU_1833_MONOMER or MetaCyc_GJUU_1834_MONOMER | -
MNXR61660_i | RNA + H2O ⇌ a 3' phosphooligonucleotide + nucleoside 3'-phosphate | intracellular | 3.1.27.1, 3.1.27.5 | MetaCyc_GJUU_727_MONOMER or MetaCyc_GJUU_1159_MONOMER | -
MNXR61663_i | RNA + H2O ⇌ a 3' phosphooligonucleotide + a 3'-phosphomononucleotide | intracellular | 3.1.27.3, 3.1.27.4 | MetaCyc_GJUU_1159_MONOMER | -
MNXR17217_i | RNA + ribonucleoside diphosphate ⇌ RNA + phosphate | intracellular | 2.7.7.56, 2.7.7.8 | MetaCyc_GJUU_1471_MONOMER or MetaCyc_GJUU_1637_MONOMER | -
ATP:nucleoside-diphosphate phosphotransferase | H(+) + ATP + ribonucleoside diphosphate ⇌ ribonucleoside triphosphate + ADP | intracellular | 2.7.4.6 | MetaCyc_GJUU_814_MONOMER | -
NTP phosphohydrolase | H2O + ribonucleoside triphosphate ⇌ 2 H(+) + ribonucleoside diphosphate + phosphate | intracellular | 3.6.1.15, 3.6.4.13 | MetaCyc_GJUU_1636_MONOMER | -
2'-Deoxyribonucleoside diphosphate:oxidized-thioredoxin 2'-oxidoreductase | thioredoxin + ribonucleoside diphosphate ⇌ thioredoxin disulfide + H2O + 2'-deoxyribonucleoside diphosphate | intracellular | 1.17.4.1 | MetaCyc_GJUU_2055_MONOMER or MetaCyc_GJUU_2056_MONOMER | -
MNXR61474_i | thioredoxin + a protein-L-methionine-(R)-S-oxide ⇌ thioredoxin disulfide + H2O + L-methionine zwitterion | intracellular | 1.8.4.12 | MetaCyc_GJUU_551_MONOMER or MetaCyc_GJUU_1045_MONOMER | -
MNXR61744_i | H2O + a protein with N-terminal methionine ⇌ L-methionine zwitterion + a peptide | intracellular | 3.4.11.18 | MetaCyc_GJUU_657_MONOMER or MetaCyc_GJUU_1790_MONOMER | -
L-methionine:thioredoxin-disulfide S-oxidoreductase [L-methionine (R)-S-oxide-forming] | thioredoxin + L-methionine (R)-S-oxide zwitterion ⇌ thioredoxin disulfide + H2O + L-methionine zwitterion | intracellular | 1.8.4.14 | MetaCyc_GJUU_1045_MONOMER | -
MNXR57577_i | 3 H(+) + 5'-deoxyadenosine + formate + L-methionine zwitterion + 4-amino-2-methyl-5-phosphonatomethylpyrimidine(2-) + carbon monoxide ⇌ S-adenosyl-L-methionine + 5-amino-1-(5-phosphonato-D-ribosyl)imidazol-3-ium | intracellular | 4.1.99.17 | - | -
MNXR36765_i | 2 H(+) + precorrin-4(8-) + S-adenosyl-L-homocysteine ⇌ S-adenosyl-L-methionine + precorrin-3B | intracellular | 2.1.1.131 | MetaCyc_GJUU_403_MONOMER | -
MNXR37261_i | H2O + NAD(+) + precorrin-3B ⇌ H(+) + NADH(2-) + precorrin-3A(7-) + dioxygen | intracellular | 1.14.13.83 | - | -
MNXR63996_i | 2 H(+) + NADH(2-) + actinorhodin intermediate + dioxygen + flavin mononucleotide ⇌ actinorhodin + FMNH2 + NAD(+) | intracellular | - | - | -
MNXR23444_i | H(+) + NADH(2-) + FMNH2 + dioxygen ⇌ 5,6-dimethylbenzimidazole + D-erythrose 4-phosphate(2-) + unknown + NAD(+) | intracellular | 1.14.99.40 | MetaCyc_GJUU_933_MONOMER | -
RXN66-479 | phytenal: C20H38O + NAD(+) + H2O ⇌ phytenate: C20H37O2 + NADH(2-) + 2 H(+) | intracellular | - | - | -
MNXR23378_i | H(+) + NADH(2-) + a [glycine-cleavage complex H protein] N6-lipoyl-L-lysine ⇌ a [glycine-cleavage complex H protein] N6-dihydrolipoyl-L-lysine + NAD(+) | intracellular | 1.8.1.4 | MetaCyc_GJUU_740_MONOMER or MetaCyc_GJUU_1210_MONOMER | -
MNXR20390_i | a [glycine-cleavage complex H protein] N6-aminomethyldihydrolipoyl-L-lysine + (6S)-5,6,7,8-tetrahydrofolate ⇌ a [glycine-cleavage complex H protein] N6-dihydrolipoyl-L-lysine + NH4(+) + (6R)-5,10-methylenetetrahydrofolate | intracellular | 2.1.2.10 | MetaCyc_GJUU_740_MONOMER | -
R09093 | (6R)-5,10-methylenetetrahydrofolate + H2O ⇌ formaldehyde + (6S)-5,6,7,8-tetrahydrofolate | intracellular | - | - | -
methanol:hydrogen-peroxide oxidoreductase | 2 H2O + formaldehyde ⇌ methanol + hydrogen peroxide | intracellular | 1.11.1.21, 1.11.1.6, 1.11.1.7 | TIA2EST36_00490 | -
MNXR21513_i | H(+) + a pimelyl-[acp] + methanol ⇌ a pimelyl-[acp] methyl ester + H2O | intracellular | 3.1.1.85 | - | -
MNXR21512_i | H(+) + an enoylpimelyl-[acp] methyl ester + NADPH ⇌ a pimelyl-[acp] methyl ester + NADP(+) | intracellular | 1.3.1.10 | - | -
MNXR64052_i | H(+) + a cis-delta7-3-oxo-C26:1-[acp] + NADPH ⇌ a cis-delta7-3-hydroxyC26:1-[acp] + NADP(+) | intracellular | 1.1.1.100 | MetaCyc_GJUU_1530_MONOMER | -
MNXR64073_i | H(+) + a cis,cis-delta9,27-3-oxo-C46:2-[acp] + NADPH ⇌ a cis,cis-delta9,27-3-hydroxyC46:2-[acp] + NADP(+) | intracellular | 1.1.1.100 | MetaCyc_GJUU_1530_MONOMER | -
MNXR64065_i | H(+) + a cis,cis-delta15,27-3-oxo-C46:2-[acp] + NADPH ⇌ a cis,cis-delta15,27-3-hydroxyC46:2-[acp] + NADP(+) | intracellular | 1.1.1.100 | MetaCyc_GJUU_1530_MONOMER | -
MNXR64059_i | H(+) + a cis,cis-delta19,37-3-oxo-C56:2-[acp] + NADPH ⇌ a cis,cis-delta19,37-3-hydroxy-C56:2-[acp] + NADP(+) | intracellular | 1.1.1.100 | MetaCyc_GJUU_1530_MONOMER | -
MNXR64051_i | H(+) + a cis-delta15-3-oxo-C34:1-[acp] + NADPH ⇌ a cis-delta15-3-hydroxyC34:1-[acp] + NADP(+) | intracellular | 1.1.1.100 | MetaCyc_GJUU_1530_MONOMER | -
MNXR64039_i | H(+) + a cis-delta13-3-oxo-C32:1-[acp] + NADPH ⇌ a cis-delta13-3-hydroxyC32:1-[acp] + NADP(+) | intracellular | 1.1.1.100 | MetaCyc_GJUU_1530_MONOMER | -
MNXR23888_i | H(+) + a 3-oxo-petroslinoyl-[acp] + NADPH ⇌ a (R)-3-hydroxypetroselinoyl-[acp] + NADP(+) | intracellular | 1.1.1.100 | MetaCyc_GJUU_1530_MONOMER | -
MNXR21506_i | H(+) + a 3-oxo-glutaryl-[acp] methyl ester + NADPH ⇌ a 3R-hydroxyglutaryl-[acp] methyl ester + NADP(+) | intracellular | 1.1.1.100 | MetaCyc_GJUU_1530_MONOMER | -
MNXR21507_i | a 3R-hydroxyglutaryl-[acp] methyl ester ⇌ an enoylglutaryl-[acp] methyl ester + H2O | intracellular | 4.2.1.59 | - | -
MNXR64079_i | H(+) + a cis,cis-delta17,29-3-oxo-C48:2-[acp] + NADPH ⇌ a cis,cis-delta17,29-3-hydroxyC48:2-[acp] + NADP(+) | intracellular | 1.1.1.100 | MetaCyc_GJUU_1530_MONOMER | -
MNXR64035_i | H(+) + a cis-delta9-3-oxo-C28:1-[acp] + NADPH ⇌ a cis-delta9-3-hydroxyC28:1-[acp] + NADP(+) | intracellular | 1.1.1.100 | MetaCyc_GJUU_1530_MONOMER | -
MNXR64021_i | H(+) + a cis-delta11-3-oxo-C30:1-[acp] + NADPH ⇌ a cis-delta11-3-hydroxyC30:1-[acp] + NADP(+) | intracellular | 1.1.1.100 | MetaCyc_GJUU_1530_MONOMER | -
MNXR23882_i | H(+) + NADPH + a 3-oxo-palmitoyl-[acp] ⇌ an (R)-3-hydroxypalmitoyl-[acp] + NADP(+) | intracellular | 1.1.1.100 | MetaCyc_GJUU_1530_MONOMER | -
MNXR64043_i | H(+) + a cis-delta21-3-oxo-C40:1-[acp] + NADPH ⇌ a cis-delta21-3-hydroxyC40:1-[acp] + NADP(+) | intracellular | 1.1.1.100 | MetaCyc_GJUU_1530_MONOMER | -